One subsystem of 693988.0 (lanl/friendlyNets), a genome-scale metabolic model of Bilophila sp. 4_1_30: 6 reactions and 9 genes.
The model file names no subsystems; reactions are grouped by the subsystem or pathway that their identifiers have in BiGG, VMH, KEGG or MetaCyc, so a group may be only a fragment of its pathway.

1. sn-Glycero-3-phosphocholine glycerophosphohydrolase, EC 3.1.4.2, 3.1.4.46
   Glycerophosphocholine + H2O -> Choline + H+ + Glycerol-3-phosphate  (cytosol)
   Genes: EGW45184.1

2. sn-Glycerol-3-phosphate:NADP+ 2-oxidoreductase, EC 1.1.1.94
   NADP + Glycerol-3-phosphate <-> NADPH + H+ + Glycerone-phosphate  (cytosol)
   Genes: EGW45440.1

3. sn-Glycerol-3-phosphate:NAD+ 2-oxidoreductase, EC 1.1.1.8, 1.1.1.94
   NAD + Glycerol-3-phosphate <-> NADH + H+ + Glycerone-phosphate  (cytosol)
   Genes: EGW45440.1

4. sn-Glycerol-3-phosphate:(acceptor) 2-oxidoreductase, EC 1.1.5.3, 1.1.99.5
   FAD + H+ + Glycerol-3-phosphate <-> Glycerone-phosphate + FADH2  (cytosol)
   Genes: EGW44966.1 or EGW44967.1

5. sn-Glycero-3-phosphoethanolamine glycerophosphohydrolase, EC 3.1.4.2, 3.1.4.46
   Glycerophosphoethanolamine + H2O -> H+ + Glycerol-3-phosphate + Aminoethanol  (cytosol)
   Genes: EGW45184.1

6. ethanolamine ammonia-lyase (acetaldehyde-forming), EC 4.3.1.7
   Aminoethanol -> Acetaldehyde + NH3  (cytosol)
   Genes: EGW43730.1 or EGW44026.1 or EGW44027.1 or EGW43729.1 or EGW43697.1

Subsystem: Glycerophospholipid metabolism